One subsystem of Helicobacter_pylori_26695_SEED_model (dengxiao01/model_contorl), a genome-scale metabolic model of Helicobacter pylori 26695: 2 reactions and 1 gene.
The model file names no subsystems; reactions are grouped by the subsystem or pathway that their identifiers have in BiGG, VMH, KEGG or MetaCyc, so a group may be only a fragment of its pathway.

reaction | equation | compartment | EC | gene rule | PMID
mnxr101959c3c2 | ATP [cytoplasm] + Ni(2+) [extracellular region] + H2O [cytoplasm] -> H(+) [cytoplasm] + ADP [cytoplasm] + Ni(2+) [cytoplasm] + phosphate [cytoplasm] | several | 3.6.3.24 | peg.1064 | -
Boundary reactions, extracellular region, both ways: Zn(2+).

Subsystem: Inorganic Ion Transport and Metabolism